inosine-5'-phosphate biosynthesis III in an organism or community that the file does not name
Subsystem of filtered-Reactions.tbl (DriesClose/Validation-PaRMMoSaHN), a genome-scale metabolic model of an organism or community that the file does not name. It holds 8 reactions and 5 genes.

reaction | equation | compartment | EC | gene rule | PMID
rxn00800_c0: N6-(1,2-dicarboxyethyl)AMP AMP-lyase (fumarate-forming) | Adenylosuccinate <=> AMP + Fumarate | cytosol | 4.3.2.2 | EABAIN_08855 | -
rxn03136_c0: 1-(5'-Phosphoribosyl)-5-amino-4-(N-succinocarboxamide)-imidazole AMP-lyase | SAICAR <=> H+ + Fumarate + AICAR | cytosol | 4.3.2.2 | EABAIN_08855 | -
rxn00832_c0: IMP 1,2-hydrolase (decyclizing) | H2O + IMP <=> FAICAR | cytosol | 3.5.4.10 | EABAIN_07835 | -
rxn05114_c0: 5-amino-1-(5-phospho-D-ribosyl)imidazole:carbon-dioxide ligase (ADP-forming) | ATP + H2CO3 + AIR => Phosphate + H+ + ADP + 5-phosphoribosyl-5-carboxyaminoimidazole | cytosol | 6.3.4.18 | EABAIN_07805 | -
rxn05115_c0: 5-carboxyamino-1-(5-phospho-D-ribosyl)imidazole carboxymutase | 5-phosphoribosyl-5-carboxyaminoimidazole <=> 5'-Phosphoribosyl-4-carboxy-5-aminoimidazole | cytosol | 5.4.99.18 | EABAIN_07810 | -
rxn03147_c0: 1-(5-Phosphoribosyl)-5-amino-4-carboxyimidazole:L-aspartate ligase (ADP-forming) | ATP + L-Aspartate + 5'-Phosphoribosyl-4-carboxy-5-aminoimidazole => Phosphate + H+ + ADP + SAICAR | cytosol | 6.3.2.6 | EABAIN_07915 | -
rxn05229_c0: NCAIR synthetase and NCAIR mutase | ATP + H2CO3 + AIR => Phosphate + H+ + ADP + 5'-Phosphoribosyl-4-carboxy-5-aminoimidazole | cytosol | 6.3.4.18 | EABAIN_07805 | -
rxn10053_c0: phosphoribosylaminoimidazole carboxylase (ATP-dependent) | H2O + CO2 + ATP + AIR => Phosphate + 2 H+ + ADP + 5'-Phosphoribosyl-4-carboxy-5-aminoimidazole | cytosol | 6.3.4.18 | EABAIN_07805 | -